AGORA2 Aeromonas dhakensis SSU: ROS detoxification
Organism: Aeromonas dhakensis SSU
3 reactions and 8 genes.

1. Superoxide Dismutase, EC 1.15.1.1
   2 H+ + 2 superoxide => Hydrogen peroxide + O2  (cytosol)
   Genes: HMPREF1171_RS20140 or HMPREF1171_RS02535
   KEGG R00275; MetaNetX MNXR104498

2. hydrogen peroxide reductase (thioredoxin), EC 1.11.1.7
   Hydrogen peroxide + Reduced thioredoxin => 2 H2O + Oxidized thioredoxin  (cytosol)
   Genes: HMPREF1171_RS03940 or WP_005298668.1 or HMPREF1171_RS18105 or WP_005299617.1 or HMPREF1171_RS05635
   MetaNetX MNXR84323

3. Hydrogen-Peroxide:Hydrogen-Peroxide Oxidoreductase Ec:1.11.1.6
   2 Hydrogen peroxide => 2 H2O + O2  (cytosol)
   Genes: HMPREF1171_RS06605 or HMPREF1171_RS06605
   MetaNetX MNXR1045

Genes: HMPREF1171_RS20140, HMPREF1171_RS02535, HMPREF1171_RS03940, WP_005298668.1, HMPREF1171_RS18105, WP_005299617.1, HMPREF1171_RS05635, HMPREF1171_RS06605